A KEGG organism pathway
Organism: Bradyrhizobium sp. C-145 (Prokaryotes > Bacteria > Alphaproteobacteria > Bradyrhizobium)
Projected from a reference pathway through KEGG orthologs, so not all of it need apply to this organism.

## Reactions
* Trinitrotoluene => 4-Hydroxylamino-2,6-dinitrotoluene. Trinitrotoluene + 2 NADPH + 2 H+ <=> 4-Hydroxylamino-2,6-dinitrotoluene + 2 NADP+ + H2O (R08014, EC 1.-.-.-). Catalysed by N-ethylmaleimide reductase: LRP30_04785, LRP30_10055, LRP30_41455, LRP30_41470, LRP30_41675.
* 2,4-Diamino-6-nitrotoluene <=> 2,4-Diamino-6-hydroxylaminotoluene (R08034, EC 1.12.99.6). Catalysed by hydrogenase large subunit: LRP30_06695; hydrogenase small subunit: LRP30_06690.
* Trinitrotoluene => 4-Hydroxylamino-2,6-dinitrotoluene. Trinitrotoluene + 2 NADH + 2 H+ <=> 4-Hydroxylamino-2,6-dinitrotoluene + 2 NAD+ + H2O (R08017, EC 1.-.-.-). Catalysed by N-ethylmaleimide reductase: LRP30_04785, LRP30_10055, LRP30_41455, LRP30_41470, LRP30_41675.
* Trinitrotoluene => 2-Hydroxylamino-4,6-dinitrotoluene. Trinitrotoluene + 2 NADH + 2 H+ <=> 2-Hydroxylamino-4,6-dinitrotoluene + 2 NAD+ + H2O (R08042, EC 1.-.-.-). Catalysed by N-ethylmaleimide reductase: LRP30_04785, LRP30_10055, LRP30_41455, LRP30_41470, LRP30_41675.

This pathway is Nitrotoluene degradation - Bradyrhizobium sp. C-145.
KEGG pathway braz00633
Class: Metabolism > Xenobiotics biodegradation and metabolism
